A KEGG organism pathway
Organism: Escherichia coli O81 ED1a (commensal) (Prokaryotes > Bacteria > Enterobacteria > Escherichia)
Projected from a reference pathway through KEGG orthologs, so not all of it need apply to this organism.

Interactions and regulation (reference wiring, genes placed by orthology):
- ptsI activates ptsH by phosphorylation.
- ptsH activates the complex of crr + ptsG, nagE, the complex of ptsG/malX/ECED1_3271 [malX] + crr, bglF, crr, the complex of treB + crr, the complex of murP + crr, the complex of chbC + chbB + chbA, cmtB/cmtA/mtlA, the complex of manZ + manY + manX, the complex of ECED1_4731 [sorM] + ECED1_4732 [sorA] + ECED1_4733 [sorB] + ECED1_4734 [sorF], the complex of agaV + ECED1_3797 [agaE] + ECED1_3796 [agaW] + ECED1_3798 [agaF], the complex of agaB + ECED1_3798 [agaF] + agaD + agaC, the complex of srlE + srlB + srlA, the complex of ulaA + ulaC + ulaB and ptsG by phosphorylation.
- The complex of crr + ptsG is linked to D-Glucose 6-phosphate (relation type not given).
- The complex of manZ + manY + manX is linked to D-Mannose 6-phosphate (relation type not given).
- ptsG is linked to D-Glucose 6-phosphate (relation type not given).
- nagE is linked to N-Acetyl-D-glucosamine 6-phosphate (relation type not given).
- The complex of ptsG/malX/ECED1_3271 [malX] + crr is linked to Maltose 6'-phosphate/D-Glucose 6-phosphate (relation type not given).
- The complex of ECED1_4731 [sorM] + ECED1_4732 [sorA] + ECED1_4733 [sorB] + ECED1_4734 [sorF] is linked to Sorbose 1-phosphate (relation type not given).
- bglF is linked to Arbutin 6-phosphate/Salicin 6-phosphate (relation type not given).
- crr is linked to Arbutin 6-phosphate/Salicin 6-phosphate/6-Phospho-beta-D-glucosyl-(1,4)-D-glucose (relation type not given).
- The complex of agaB + ECED1_3798 [agaF] + agaD + agaC is linked to D-Galactosamine 6-phosphate (relation type not given).
- The complex of agaV + ECED1_3797 [agaE] + ECED1_3796 [agaW] + ECED1_3798 [agaF] is linked to N-Acetyl-D-galactosamine 6-phosphate (relation type not given).
- The complex of murP + crr is linked to N-Acetylmuramic acid 6-phosphate (relation type not given).
- The complex of treB + crr is linked to alpha,alpha'-Trehalose 6-phosphate (relation type not given).
- The complex of srlE + srlB + srlA is linked to Sorbitol 6-phosphate (relation type not given).
- cmtB/cmtA/mtlA is linked to D-Mannitol 1-phosphate (relation type not given).
- The complex of ulaA + ulaC + ulaB is linked to L-Ascorbate 6-phosphate (relation type not given).
- The complex of chbC + chbB + chbA is linked to N,N'-Diacetylchitobiose 6'-phosphate/6-Phospho-beta-D-glucosyl-(1,4)-D-glucose (relation type not given).
- ptsI activates fruB/ptsH by phosphorylation.
- fruB/ptsH activates fruA group (fruA, ECED1_4345 [fruA], ECED1_4346 [fruAb], ECED1_4347 [fruB]) by phosphorylation.
- D-Glucose is linked to the complex of crr + ptsG (relation type not given).
- D-Mannose is linked to the complex of manZ + manY + manX (relation type not given).
- fruK is linked to beta-D-Fructose 1,6-bisphosphate (relation type not given).
- N-Acetyl-D-glucosamine is linked to nagE (relation type not given).
- Maltose/D-Glucose is linked to the complex of ptsG/malX/ECED1_3271 [malX] + crr (relation type not given).
- D-Glucose/D-Glucoside is linked to ptsG (relation type not given).
- Sorbose is linked to the complex of ECED1_4731 [sorM] + ECED1_4732 [sorA] + ECED1_4733 [sorB] + ECED1_4734 [sorF] (relation type not given).
- ptsP activates npr by phosphorylation.
- npr activates ptsN by phosphorylation.
- Arbutin/Salicin is linked to bglF (relation type not given).
- Arbutin/Salicin/Cellobiose is linked to crr (relation type not given).
- N-Acetyl-D-galactosamine is linked to the complex of agaV + ECED1_3797 [agaE] + ECED1_3796 [agaW] + ECED1_3798 [agaF] (relation type not given).
- D-Galactosamine is linked to the complex of agaB + ECED1_3798 [agaF] + agaD + agaC (relation type not given).
- Nitrogen is linked to ptsN (relation type not given).
- alpha,alpha-Trehalose is linked to the complex of treB + crr (relation type not given).
- N-Acetylmuramate is linked to the complex of murP + crr (relation type not given).
- D-Sorbitol is linked to the complex of srlE + srlB + srlA (relation type not given).
- Mannitol is linked to cmtB/cmtA/mtlA (relation type not given).
- Ascorbate is linked to the complex of ulaA + ulaC + ulaB (relation type not given).
- Cellobiose/Chitobiose is linked to the complex of chbC + chbB + chbA (relation type not given).

Genes:
- ptsI (ECED1_2860): PEP-protein phosphotransferase of PTS system (enzyme I) [K08483; EC 2.7.3.9]
- ptsH (ECED1_2859): phosphohistidinoprotein-hexose phosphotransferase component of PTS system (Hpr) [K02784]
- ptsG (ECED1_4516): fused glucose-specific PTS enzymes: IIBcomponent and IIC component [K20118; EC 2.7.1.199]
- crr (ECED1_2861): glucose-specific enzyme IIA component of PTS [K02777; EC 2.7.1.-]
- ptsG (ECED1_1244): fused glucose-specific PTS enzymes: IIBcomponent; IIC component [K02779, K02791; EC 2.7.1.199, 2.7.1.199, 2.7.1.208]
- nagE (ECED1_0660): fused N-acetyl glucosamine specific PTS enzymes: IIC component; IIB component; IIA component [K02804; EC 2.7.1.193]
- malX (ECED1_1821): fused maltose and glucose-specific PTS enzymes: IIB and IIC components [K02791; EC 2.7.1.199, 2.7.1.208]
- ECED1_3271: Phosphotransferase system system, maltose and glucose-specific IIABC component [K02791; EC 2.7.1.199, 2.7.1.208]
- ptsG (ECED1_5002): PTS system, glucose-specific enzyme II, ABC component [K02791; EC 2.7.1.199, 2.7.1.208]
- bglF (ECED1_4412): fused beta-glucoside-specific PTS enzymes: IIA component; IIB component; IIC component [K02757; EC 2.7.1.-]
- treB (ECED1_5095): fused trehalose(maltose)-specific PTS enzyme: IIB component; IIC component [K02819; EC 2.7.1.201]
- murP (ECED1_2871): putative fused PTS enzymes: IIB component; IIC component [K11192; EC 2.7.1.192]
- cmtB (ECED1_3395): putative mannitol-specific enzyme IIA component of PTS [K02798; EC 2.7.1.197]
- cmtA (ECED1_3394): fused mannitol-specific PTS enzymes: IIB component; IIC component [K02800; EC 2.7.1.197]
- mtlA (ECED1_4281): fused mannitol-specific PTS enzymes: IIA components; IIB components; IIC components [K02800; EC 2.7.1.197]
- chbA (ECED1_1938): N,N'-diacetylchitobiose-specific enzyme IIA component of PTS [K02759; EC 2.7.1.196, 2.7.1.205]
- chbB (ECED1_1940): N,N'-diacetylchitobiose-specific enzyme IIB component of PTS [K02760; EC 2.7.1.196, 2.7.1.205]
- chbC (ECED1_1939): N,N'-diacetylchitobiose-specific enzyme IIC component of PTS [K02761]
- manX (ECED1_2020): fused mannose-specific PTS enzymes: IIA component; IIB component [K02794; EC 2.7.1.191]
- manY (ECED1_2021): mannose-specific enzyme IIC component of PTS [K02795]
- manZ (ECED1_2022): mannose-specific enzyme IID component of PTS [K02796]
- ECED1_4734: sorbose-specific phosphotransferase enzyme IIA component (PTS system) [K02812; EC 2.7.1.206]
- ECED1_4733: sorbose-specific phosphotransferase enzyme IIB component (PTS system) [K02813; EC 2.7.1.206]
- ECED1_4732: sorbose permease IIC component (PTS system) [K02814]
- ECED1_4731: sorbose permease IID component [K02815]
- ECED1_3798: putative phosphotransferase system enzyme subunit (N-acetyl-galactosamine / galactosamine PTS system enzyme IIA component) [K02744; EC 2.7.1.-]
- agaV (ECED1_3795): N-acetylgalactosamine-specific enzyme IIB component of PTS [K02745; EC 2.7.1.-]
- ECED1_3796: putative enzyme IIC component of PTS [K02746]
- ECED1_3797: putative hexose/hexosamine family PTS permease IID component [K02747]
- agaB (ECED1_3802): N-acetylgalactosamine-specific enzyme IIB component of PTS [K10984; EC 2.7.1.-]
- agaC (ECED1_3803): N-acetylgalactosamine-specific enzyme IIC component of PTS [K10985]
- agaD (ECED1_3804): N-acetylgalactosamine-specific enzyme IID component of PTS [K10986]
- srlB (ECED1_3153): glucitol/sorbitol-specific enzyme IIA component of PTS [K02781; EC 2.7.1.198]
- srlE (ECED1_3152): glucitol/sorbitol-specific enzyme IIB component of PTS [K02782; EC 2.7.1.198]
- srlA (ECED1_3151): glucitol/sorbitol-specific enzyme IIC component of PTS [K02783]
- ulaC (ECED1_4982): L-ascorbate-specific enzyme IIA component of PTS [K02821; EC 2.7.1.194]
- ulaB (ECED1_4981): L-ascorbate-specific enzyme IIB component of PTS [K02822; EC 2.7.1.194]
- ulaA (ECED1_4980): L-ascorbate-specific enzyme IIC component of PTS [K03475]
- fruB (ECED1_2617): fused fructose-specific PTS enzymes: IIA component; HPr component [K11183; EC 2.7.1.202]
- fruA (ECED1_2615): fused fructose-specific PTS enzymes: IIBcomponent; IIC components [K02770; EC 2.7.1.202]
- ECED1_4345: putative phosphotransferase system, fructose-specific IIC component [K02770; EC 2.7.1.202]
- ECED1_4346: putative phosphotransferase system, fructose-specific IIB subunit [K02769; EC 2.7.1.202]
- ECED1_4347: putative phosphotransferase system (PTS), fructose-specific IIA component [K02768; EC 2.7.1.202]
- fruK (ECED1_2616): fructose-1-phosphate kinase [K00882; EC 2.7.1.56]
- ptsP (ECED1_3285): fused PTS enzyme: PEP-protein phosphotransferase (enzyme I); GAF domain containing protein [K08484; EC 2.7.3.9]
- npr (ECED1_3864): phosphohistidinoprotein-hexose phosphotransferase component of N-regulated PTS system (Npr) [K08485]
- ptsN (ECED1_3862): sugar-specific enzyme IIA component of PTS [K02806; EC 2.7.1.-]

This pathway is Phosphotransferase system (PTS) - Escherichia coli O81 ED1a (commensal).
KEGG pathway ecq02060
Class: Environmental Information Processing > Membrane transport
